Exchange and demand reactions in Helicobacter cinaedi
Subsystem of 213.62 (emmamglass/Bacterial_Pathogens_GENRE_Database), a genome-scale metabolic model of Helicobacter cinaedi. It holds 43 reactions.

Boundary reactions, cytosol, leaves the system: Biomass.
Boundary reactions, extracellular, both ways: Cl-; TPP; Na+; Mn2+; Mg; Co3+; Episterol; L-Histidine; K+; Ca2+; Dethiobiotin; Glycerophosphoglycerol; hexacosanoate; H+; Cystine; mql7; H2O; Phosphate; Sulfite; L-Alanine; L-Arginine; L-Asparagine; L-Aspartate; L-Cysteine; L-Glutamine; L-Glutamate; Glycine; L-Isoleucine; L-Leucine; L-Lysine; L-Methionine; L-Phenylalanine; L-Proline; L-Serine; L-Threonine; L-Tryptophan; L-Tyrosine; L-Valine; D-Glucose; Co2+; Fe2+; O2.